One subsystem of AGORA2 Escherichia coli MP021561 2, a genome-scale metabolic model of Escherichia coli MP021561 2, version 2.01: 28 reactions and 18 genes.

1. oxidoreductase, EC 1.14.13.-
   2-Octaprenyl-3-methyl-6-methoxy-1,4-benzoquinone + NADPH + O2 → H2O + NADP+ + 2-Octaprenyl-3-methyl-5-hydroxy-6-methoxy-1,4-benzoquinone  (cytosol)
   Genes: 1116136.3.1148_16.peg
   MetaNetX MNXR60025

2. 3-demethylubiquinone-9 3-o-methyltransferase, EC 2.1.1.64
   S-Adenosyl-L-methionine + 2-Octaprenyl-3-methyl-5-hydroxy-6-methoxy-1,4-benzoquinone ⇌ S-Adenosyl-L-homocysteine + Ubiquinone-8  (cytosol)
   Genes: 1116136.3.2901_11.peg or 1116136.3.2901_11.peg
   MetaNetX MNXR85363

3. S-adenosylmethione,2-demthylmenaquinone methyltransferase (menaquinone 7)
   S-Adenosyl-L-homocysteine + Menaquinol 7 + NADP+ → 2-Demethylmenaquinone 7 + S-Adenosyl-L-methionine + NADPH  (cytosol)
   MetaNetX MNXR93929

4. 1,4-dihydroxy-2-naphthoate polyprenyltransferase, EC 2.5.1.74
   2-Demethylmenaquinone 7 + CO2 + NADH + Diphosphate → 1,4-Dihydroxy-2-naphthoate + all-trans-Heptaprenyl diphosphate + NAD+  (cytosol)
   MetaNetX MNXR79883

5. 1,4-dihydroxy-2-naphthoate octaprenyltransferase
   1,4-Dihydroxy-2-naphthoate + all-trans-Octaprenyl diphosphate → 2-Demethylmenaquinone 8 + CO2 + H+ + Diphosphate  (cytosol)
   Genes: 1116136.3.4772.peg

6. S-adenosylmethione:2-demthylmenaquinone methyltransferase (menaquinone 8)
   2-Demethylmenaquinone 8 + S-Adenosyl-L-methionine ⇌ S-Adenosyl-L-homocysteine + H+ + Menaquinone 8  (cytosol)
   Genes: 1116136.3.4668.peg
   MetaNetX MNXR68360

7. 1,4-dihydroxy-2-naphthoate octaprenyltransferase, EC 2.5.1.74
   1,4-Dihydroxy-2-naphthoate + H+ + all-trans-Octaprenyl diphosphate → 2-Demethylmenaquinol 8 + CO2 + Diphosphate  (cytosol)
   MetaNetX MNXR55224

8. S-adenosylmethione:2-demthylmenaquinole methyltransferase (menaquinone 8), EC 2.1.1.163
   2-Demethylmenaquinol 8 + S-Adenosyl-L-methionine → S-Adenosyl-L-homocysteine + H+ + Menaquinol 8  (cytosol)
   MetaNetX MNXR710

9. 3-Dimethylubiquinonol 3-methyltransferase, EC 2.1.1.64
   2-Octaprenyl-3-methyl-5-hydroxy-6-methoxy-1,4-benzoquinol + S-Adenosyl-L-methionine → S-Adenosyl-L-homocysteine + H+ + Ubiquinol-8  (cytosol)
   MetaNetX MNXR1632

10. 2-octaprenyl-6-hydroxyphenol methylase, EC 2.1.1.222, 2.1.1.64
   2-Octaprenyl-6-hydroxyphenol + S-Adenosyl-L-methionine → 2-Octaprenyl-6-methoxyphenol + S-Adenosyl-L-homocysteine + H+  (cytosol)
   Genes: 1116136.3.2901_11.peg or 1116136.3.2901_11.peg
   MetaNetX MNXR3953

11. 2-octaprenyl-6-methoxyphenol hydroxylase, EC 1.14.13.-
   2-Octaprenyl-6-methoxyphenol + O2 → 2-Octaprenyl-6-methoxy-1,4-benzoquinone + H2O  (cytosol)
   Genes: 1116136.3.3661.peg
   MetaNetX MNXR80794

12. 2-octaprenyl-6-methoxyphenol hydroxylase (anaerobic), EC 1.14.13.-
   2-Octaprenyl-6-methoxyphenol + 2 ATP + 3 H2O + NAD+ → 2-Octaprenyl-6-methoxy-1,4-benzoquinol + 2 ADP + 3 H+ + NADH + 2 phosphate  (cytosol)

13. 2-Octaprenyl-6-methoxy-benzoquinol methylase, EC 2.1.1.201
   2-Octaprenyl-6-methoxy-1,4-benzoquinol + S-Adenosyl-L-methionine → 2-Octaprenyl-3-methyl-6-methoxy- 1,4-benzoquinol + S-Adenosyl-L-homocysteine + H+  (cytosol)
   MetaNetX MNXR69584

14. 2-Octaprenyl-3-methyl-6-methoxy-1,4-benzoquinol hydroxylase (anaerobic), EC 1.14.13.-
   2-Octaprenyl-3-methyl-6-methoxy- 1,4-benzoquinol + 2 ATP + 3 H2O + NAD+ → 2-Octaprenyl-3-methyl-5-hydroxy-6-methoxy-1,4-benzoquinol + 2 ADP + 3 H+ + NADH + 2 phosphate  (cytosol)
   MetaNetX MNXR69587

15. Chorismate pyruvate lyase, EC 4.1.3.40
   chorismate → 4-hydroxybenzoate + Pyruvate  (cytosol)
   Genes: 1116136.3.35_1.peg
   MetaNetX MNXR1161

16. Hydroxybenzoate octaprenyltransferase, EC 2.5.1.39
   4-hydroxybenzoate + all-trans-Octaprenyl diphosphate → 3-Octaprenyl-4-hydroxybenzoate + Diphosphate  (cytosol)
   Genes: 1116136.3.36_4.peg
   MetaNetX MNXR55621

17. Octaprenyl-hydroxybenzoate decarboxylase, EC 4.1.1.-
   3-Octaprenyl-4-hydroxybenzoate + H+ → 2-Octaprenylphenol + CO2  (cytosol)
   Genes: 1116136.3.4676_6.peg
   MetaNetX MNXR3978

18. R04987, EC 1.14.13.-
   2-Octaprenylphenol + H+ + NADPH + O2 → 2-Octaprenyl-6-hydroxyphenol + H2O + NADP+  (cytosol)
   Genes: 1116136.3.3660.peg
   MetaNetX MNXR15867

19. 2-Octaprenylphenol hydroxylase (anaerobic)
   2-Octaprenylphenol + 2 ATP + 3 H2O + NAD+ → 2-Octaprenyl-6-hydroxyphenol + 2 ADP + 3 H+ + NADH + 2 phosphate  (cytosol)
   MetaNetX MNXR3981

20. 2 succinyl 6 hydroxy 2 4 cyclohexadiene 1 carboxylate synthase, EC 4.2.99.20, 2.2.1.9
   2-Oxoglutarate + H+ + Isochorismate ⇌ 2-Succinyl-6-hydroxy-2,4-cyclohexadiene-1-carboxylate + CO2 + Pyruvate  (cytosol)
   MetaNetX MNXR27537

21. O-succinylbenzoate-CoA synthase, EC 4.2.1.-
   2-Succinyl-6-hydroxy-2,4-cyclohexadiene-1-carboxylate → H2O + o-Succinylbenzoate  (cytosol)
   Genes: 1116136.3.2932.peg
   MetaNetX MNXR4945

22. o-succinylbenzoate-CoA ligase, EC 6.2.1.26
   ATP + CoA + o-Succinylbenzoate → AMP + Diphosphate + O-Succinylbenzoyl-CoA  (cytosol)
   Genes: 1116136.3.2931.peg
   MetaNetX MNXR4944

23. 1,4-dihydroxy-2-naphthoyl-CoA synthase
   H+ + O-Succinylbenzoyl-CoA → 1,4-Dihydroxy-2-naphthoyl-CoA + H2O  (cytosol)
   Genes: ECMP0215612_RS14625

24. 1,4-dihydroxy-2-naphthoyl-CoA hydrolase
   1,4-Dihydroxy-2-naphthoyl-CoA + H2O → CoA + 1,4-Dihydroxy-2-naphthoate + H+  (cytosol)
   Genes: 1116136.3.2233.peg

25. naphthoate synthase, EC 4.1.3.36
   O-Succinylbenzoyl-CoA → CoA + 1,4-Dihydroxy-2-naphthoate  (cytosol)
   Genes: 1116136.3.2933.peg
   MetaNetX MNXR3857

26. isochorismate synthase, EC 5.4.99.6
   chorismate ⇌ Isochorismate  (cytosol)
   Genes: 1116136.3.1074.peg or 1116136.3.2936.peg
   MetaNetX MNXR3070

27. 2-succinyl-5-enolpyruvyl-6-hydroxy-3-cyclohexene-1-carboxylic-acid synthase, EC 2.2.1.9
   2-Oxoglutarate + H+ + Isochorismate → 2-Succinyl-5-enolpyruvyl-6-hydroxy-3-cyclohexene-1-carboxylate + CO2  (cytosol)
   Genes: 1116136.3.2935.peg
   MetaNetX MNXR57284

28. 2-succinyl-6-hydroxy-2,4-cyclohexadiene-1-carboxylate synthase, EC 4.2.99.20
   2-Succinyl-5-enolpyruvyl-6-hydroxy-3-cyclohexene-1-carboxylate → 2-Succinyl-6-hydroxy-2,4-cyclohexadiene-1-carboxylate + Pyruvate  (cytosol)
   Genes: 1116136.3.2934.peg
   MetaNetX MNXR57288

Genes: 1116136.3.1148_16.peg, 1116136.3.3661.peg, 1116136.3.4668.peg, 1116136.3.35_1.peg, 1116136.3.4772.peg, ECMP0215612_RS14625, 1116136.3.2901_11.peg, 1116136.3.36_4.peg, 1116136.3.1074.peg, 1116136.3.2936.peg, 1116136.3.2233.peg, 1116136.3.3660.peg, 1116136.3.2933.peg, 1116136.3.4676_6.peg, 1116136.3.2935.peg, 1116136.3.2934.peg, 1116136.3.2931.peg, 1116136.3.2932.peg

Subsystem: Ubiquinone and other terpenoid-quinone biosynthesis